One subsystem of AGORA2 Neisseria sicca 4320, a genome-scale metabolic model of Neisseria sicca 4320, version 2.01: 10 reactions and 8 genes.
Reactions are grouped by the subsystem they have in other AGORA2 strains.

1. 3,4-Dihydroxy-2-butanone-4-phosphate synthase, EC 4.1.99.12
   D-ribulose 5-phosphate(2-) → 3,4-dihydroxy-2-butanone 4-phosphate + Formate + proton  (cytoplasm)
   Genes: NSCA4_RS0107905 and (NSCA4_RS0107905 or NSCA4_RS0109095)

2. riboflavin synthase, EC 2.5.1.9
   4-(1-D-Ribitylamino)-5-aminouracil + 3,4-dihydroxy-2-butanone 4-phosphate → 6,7-Dimethyl-8-(1-D-ribityl)lumazine + 2 Water + hydrogenphosphate  (cytoplasm)
   Genes: NSCA4_RS0105795

3. riboflavin synthase, EC 2.5.1.9
   2 6,7-Dimethyl-8-(1-D-ribityl)lumazine → 4-(1-D-Ribitylamino)-5-aminouracil + Riboflavin  (cytoplasm)
   Genes: NSCA4_RS0106775

4. Riboflavin Kinase, EC 2.7.1.26
   ATP + Riboflavin → ADP + FMN + proton  (cytoplasm)
   Genes: NSCA4_RS0111340 and NSCA4_RS0111340

5. FMN Adenylyltransferase, EC 2.7.7.2
   ATP + FMN + proton → Flavin adenine dinucleotide oxidized + Diphosphate  (cytoplasm)
   Genes: NSCA4_RS0111340 and NSCA4_RS0111340

6. GTP cyclohydrolase II, EC 3.5.4.25
   GTP + 3 Water → 2,5-Diamino-6-hydroxy-4-(5-phosphoribosylamino)-pyrimidine + Formate + 2 proton + Diphosphate  (cytoplasm)
   Genes: NSCA4_RS0107905 or NSCA4_RS0109095

7. diaminohydroxyphosphoribosylaminopyrimidine deaminase, EC 3.5.4.26
   2,5-Diamino-6-hydroxy-4-(5-phosphoribosylamino)-pyrimidine + Water + proton → 5-Amino-6-(5-phosphoribosylamino)uracil + Ammonium  (cytoplasm)
   Genes: NSCA4_RS0105275 and NSCA4_RS0105275

8. 5-amino-6-(5-phosphoribosylamino)uracil reductase, EC 1.1.1.193
   5-Amino-6-(5-phosphoribosylamino)uracil + proton + Nicotinamide adenine dinucleotide phosphate - reduced → 5-Amino-6-(5-phosphoribitylamino)uracil + Nicotinamide adenine dinucleotide phosphate  (cytoplasm)
   Genes: NSCA4_RS0105275

9. pyrimidine phosphatase, EC 3.1.3.-
   5-Amino-6-(5-phosphoribitylamino)uracil + Water → 4-(1-D-Ribitylamino)-5-aminouracil + hydrogenphosphate  (cytoplasm)

10. GTP diphosphokinase, EC 2.7.6.5
   ATP + GTP → AMP + Guanosine 3-diphosphate 5-triphosphate + proton  (cytoplasm)
   Genes: NSCA4_RS0106130 or NSCA4_RS0100035

Subsystem: Vitamin B2 metabolism